Path2Models BMID000000142779: Benzoate degradation
Organism: Helicobacter pylori (strain F57)
2 reactions and 2 genes.
The model assigns no subsystems; reactions are grouped by the KEGG pathway of their KEGG reaction, so a group may be only a fragment of its pathway. Arrows are two-way because the pipeline did not curate directions.

- CoA + acetoacetyl-CoA(4-) ⇌ 2 acetyl-CoA(4-) in the intracellular. Acetyl-CoA:acetyl-CoA C-acetyltransferase (EC 2.3.1.16, 2.3.1.9), encoded by HPF57_0715.
- (3E)-2-oxohex-3-enedioate ⇌ (3E)-2-oxohex-3-enedioate in the intracellular. R03966 (EC 5.3.2.-, 5.3.2.6), encoded by HPF57_0933.